A KEGG organism pathway
Organism: Flavobacterium cyclinae (Prokaryotes > Bacteria > Bacteroidota > Flavobacterium)
Projected from a reference pathway through KEGG orthologs, so not all of it need apply to this organism.

Reaction sequence 1
1. Oxaloacetate + Acetyl-CoA => Citrate. Citrate + CoA <=> Acetyl-CoA + H2O + Oxaloacetate (R00351, EC 2.3.3.1). Catalysed by citrate synthase: LOS86_11465.
2. Citrate => Isocitrate. Citrate <=> cis-Aconitate + H2O (R01325, EC 4.2.1.3). Catalysed by aconitate hydratase: LOS86_10685; aconitate hydratase 2 / 2-methylisocitrate dehydratase: LOS86_10690. Then: Isocitrate <=> cis-Aconitate + H2O (R01900, EC 4.2.1.3). Catalysed by aconitate hydratase: LOS86_10685; aconitate hydratase 2 / 2-methylisocitrate dehydratase: LOS86_10690. Alternatively: Citrate <=> Isocitrate (R01324, EC 4.2.1.3). Catalysed by aconitate hydratase: LOS86_10685; aconitate hydratase 2 / 2-methylisocitrate dehydratase: LOS86_10690.
3. Isocitrate => 2-Oxoglutarate. Isocitrate + NADP+ <=> Oxalosuccinate + NADPH + H+ (R01899, EC 1.1.1.42). Catalysed by isocitrate dehydrogenase: LOS86_04995, LOS86_12980. Then: Oxalosuccinate <=> 2-Oxoglutarate + CO2 (R00268, EC 1.1.1.42). Catalysed by isocitrate dehydrogenase: LOS86_04995, LOS86_12980. Alternatively: Isocitrate + NADP+ <=> 2-Oxoglutarate + CO2 + NADPH + H+ (R00267, EC 1.1.1.42). Catalysed by isocitrate dehydrogenase: LOS86_04995, LOS86_12980.

Reaction sequence 2
1. Pyruvate => (S)-2-Acetolactate. (S)-2-Acetolactate + CO2 <=> 2 Pyruvate (R00226, EC 2.2.1.6). Catalysed by acetolactate synthase I/II/III large subunit: ilvB (LOS86_06560).
2. (S)-2-Acetolactate <=> 3-Hydroxy-3-methyl-2-oxobutanoic acid (R05071, EC 1.1.1.86). Catalysed by ketol-acid reductoisomerase: ilvC (LOS86_06570).
3. 3-Hydroxy-3-methyl-2-oxobutanoic acid => (R)-2,3-Dihydroxy-3-methylbutanoate. (R)-2,3-Dihydroxy-3-methylbutanoate + NADP+ <=> 3-Hydroxy-3-methyl-2-oxobutanoic acid + NADPH + H+ (R04440, EC 1.1.1.86). Catalysed by ketol-acid reductoisomerase: ilvC.
* Alternative to steps 2-3: (S)-2-Acetolactate => (R)-2,3-Dihydroxy-3-methylbutanoate. (R)-2,3-Dihydroxy-3-methylbutanoate + NADP+ <=> (S)-2-Acetolactate + NADPH + H+ (R04439, EC 1.1.1.86). Catalysed by ketol-acid reductoisomerase: ilvC.
4. (R)-2,3-Dihydroxy-3-methylbutanoate => 3-Methyl-2-oxobutanoic acid. (R)-2,3-Dihydroxy-3-methylbutanoate <=> 3-Methyl-2-oxobutanoic acid + H2O (R04441, EC 4.2.1.9). Catalysed by dihydroxy-acid dehydratase: ilvD (LOS86_06555).
5. 3-Methyl-2-oxobutanoic acid <=> L-Valine. L-Valine + 2-Oxoglutarate <=> 3-Methyl-2-oxobutanoic acid + L-Glutamate (R01214, EC 2.6.1.42). Catalysed by branched-chain amino acid aminotransferase: LOS86_04255, LOS86_06550, LOS86_09040.
6. New starting compound: 2-Oxobutanoate => (S)-2-Aceto-2-hydroxybutanoate. Pyruvate + 2-Oxobutanoate <=> (S)-2-Aceto-2-hydroxybutanoate + CO2 (R08648, EC 2.2.1.6). Catalysed by acetolactate synthase I/II/III large subunit: ilvB.
7. (S)-2-Aceto-2-hydroxybutanoate <=> (R)-3-Hydroxy-3-methyl-2-oxopentanoate (R05069, EC 1.1.1.86). Catalysed by ketol-acid reductoisomerase: ilvC.
8. (R)-3-Hydroxy-3-methyl-2-oxopentanoate => (R)-2,3-Dihydroxy-3-methylpentanoate. (R)-2,3-Dihydroxy-3-methylpentanoate + NADP+ <=> (R)-3-Hydroxy-3-methyl-2-oxopentanoate + NADPH + H+ (R05068, EC 1.1.1.86). Catalysed by ketol-acid reductoisomerase: ilvC.
9. (R)-2,3-Dihydroxy-3-methylpentanoate => (S)-3-Methyl-2-oxopentanoic acid. (R)-2,3-Dihydroxy-3-methylpentanoate <=> (S)-3-Methyl-2-oxopentanoic acid + H2O (R05070, EC 4.2.1.9). Catalysed by dihydroxy-acid dehydratase: ilvD.
10. (S)-3-Methyl-2-oxopentanoic acid <=> L-Isoleucine. L-Isoleucine + 2-Oxoglutarate <=> (S)-3-Methyl-2-oxopentanoic acid + L-Glutamate (R02199, EC 2.6.1.42). Catalysed by branched-chain amino acid aminotransferase: LOS86_04255, LOS86_06550, LOS86_09040.

Further reactions
* N-Acetyl-L-glutamate 5-semialdehyde => N-Acetylornithine. N-Acetylornithine + 2-Oxoglutarate <=> N-Acetyl-L-glutamate 5-semialdehyde + L-Glutamate (R02283, EC 2.6.1.11). Catalysed by acetylornithine/N-succinyldiaminopimelate aminotransferase: LOS86_10385.
* L-Aspartate => 4-Phospho-L-aspartate. ATP + L-Aspartate <=> ADP + 4-Phospho-L-aspartate (R00480, EC 2.7.2.4). Catalysed by aspartate kinase: LOS86_12820.
* 4-Phospho-L-aspartate => L-Aspartate 4-semialdehyde. L-Aspartate 4-semialdehyde + Orthophosphate + NADP+ <=> 4-Phospho-L-aspartate + NADPH + H+ (R02291, EC 1.2.1.11). Catalysed by aspartate-semialdehyde dehydrogenase: LOS86_12915.
* Links 2-Oxoglutarate + L-Phenylalanine and L-Glutamate + Phenylpyruvate. L-Phenylalanine + 2-Oxoglutarate <=> Phenylpyruvate + L-Glutamate (R00694, EC 2.6.1.1). Catalysed by aspartate aminotransferase: LOS86_02375, LOS86_10185.
* Links 2-Oxoglutarate + L-Tyrosine and L-Glutamate + 3-(4-Hydroxyphenyl)pyruvate. L-Tyrosine + 2-Oxoglutarate <=> 3-(4-Hydroxyphenyl)pyruvate + L-Glutamate (R00734, EC 2.6.1.1). Catalysed by aspartate aminotransferase: LOS86_02375, LOS86_10185.
* 2-Oxoglutarate => Succinyl-CoA. 2-Oxoglutarate + CoA + NAD+ <=> Succinyl-CoA + CO2 + NADH + H+ (R08549, EC 1.2.1.105). Catalysed by 2-oxoglutarate dehydrogenase E1 component: LOS86_01345; dihydrolipoyl dehydrogenase: lpdA (LOS86_05325), lpdA (LOS86_05685); 2-oxoglutarate dehydrogenase E2 component (dihydrolipoamide succinyltransferase): odhB (LOS86_01350), LOS86_10075.
* 2-Oxoadipate => Glutaryl-CoA. 2-Oxoadipate + CoA + NAD+ <=> Glutaryl-CoA + CO2 + NADH + H+ (R01933, EC 1.2.1.-). Catalysed by dihydrolipoyl dehydrogenase: lpdA; 2-oxoglutarate dehydrogenase E2 component (dihydrolipoamide succinyltransferase): odhB, LOS86_10075.
* Pyruvate => Acetyl-CoA. Pyruvate + CoA + NAD+ <=> Acetyl-CoA + CO2 + NADH + H+ (R00209, EC 1.2.1.104). Catalysed by pyruvate dehydrogenase E1 component subunit alpha: pdhA (LOS86_11870); pyruvate dehydrogenase E1 component subunit beta: LOS86_12255; dihydrolipoyl dehydrogenase: lpdA; pyruvate dehydrogenase E2 component (dihydrolipoyllysine-residue acetyltransferase): LOS86_11865.
* 3-Methyl-2-oxobutanoic acid => 2-Methylpropanoyl-CoA. 3-Methyl-2-oxobutanoic acid + CoA + NAD+ <=> 2-Methylpropanoyl-CoA + CO2 + NADH + H+ (R01210, EC 1.2.1.25). Catalysed by dihydrolipoyl dehydrogenase: lpdA; 2-oxoisovalerate dehydrogenase E1 component: LOS86_07990.
* 2-Oxobutanoate <=> (S)-2-Aminobutanoate. (S)-2-Aminobutanoate + 2-Oxoglutarate <=> 2-Oxobutanoate + L-Glutamate (R10991, EC 2.6.1.42). Catalysed by branched-chain amino acid aminotransferase: LOS86_04255, LOS86_06550, LOS86_09040.
* (S)-3-Methyl-2-oxopentanoic acid => (S)-2-Methylbutanoyl-CoA. (S)-3-Methyl-2-oxopentanoic acid + CoA + NAD+ <=> (S)-2-Methylbutanoyl-CoA + CO2 + NADH + H+ (R03171, EC 1.2.1.25). Catalysed by dihydrolipoyl dehydrogenase: lpdA; 2-oxoisovalerate dehydrogenase E1 component: LOS86_07990.
* Oxaloacetate <=> L-Aspartate. L-Aspartate + 2-Oxoglutarate <=> Oxaloacetate + L-Glutamate (R00355, EC 2.6.1.1). Catalysed by aspartate aminotransferase: LOS86_02375, LOS86_10185.
* 4-Methyl-2-oxopentanoate <=> L-Leucine. L-Leucine + 2-Oxoglutarate <=> 4-Methyl-2-oxopentanoate + L-Glutamate (R01090, EC 2.6.1.42). Catalysed by branched-chain amino acid aminotransferase: LOS86_04255, LOS86_06550, LOS86_09040.
* 4-Methyl-2-oxopentanoate => 3-Methylbutanoyl-CoA. 4-Methyl-2-oxopentanoate + CoA + NAD+ <=> 3-Methylbutanoyl-CoA + CO2 + NADH + H+ (R01651, EC 1.2.1.25). Catalysed by dihydrolipoyl dehydrogenase: lpdA; 2-oxoisovalerate dehydrogenase E1 component: LOS86_07990.
* Links 2-Oxo-5-methylthiopentanoic acid and Homomethionine. 2-Oxo-5-methylthiopentanoic acid + L-Amino acid <=> Homomethionine + 2-Oxo acid (R08622, EC 2.6.1.-). Catalysed by branched-chain amino acid aminotransferase: LOS86_04255, LOS86_06550, LOS86_09040.
* Links 2-Oxo-6-methylthiohexanoic acid and Dihomomethionine. 2-Oxo-6-methylthiohexanoic acid + L-Amino acid <=> Dihomomethionine + 2-Oxo acid (R08626, EC 2.6.1.-). Catalysed by branched-chain amino acid aminotransferase: LOS86_04255, LOS86_06550, LOS86_09040.

The pathway described above: 2-Oxocarboxylic acid metabolism - Flavobacterium cyclinae
KEGG pathway fcc01210
Class: Pathway map

2-Oxocarboxylic acids, also called 2-oxo acids and alpha-keto acids, are the most elementary set of metabolites that includes pyruvate (2-oxopropanoate), 2-oxobutanoate, oxaloacetate (2-oxosuccinate) and 2-oxoglutarate. This diagram illustrates the architecture of chain extension and modification reaction modules for 2-oxocarboxylic acids. The chain extension module RM001 is a tricarboxylic pathway where acetyl-CoA derived carbon is used to extend the chain length by one. The chain modification modules RM002 (including RM032) and RM033, together with a reductive amination step (RC00006 or RC00036), generate basic and branched-chain amino acids, respectively. The modification module RM030 is used in the biosynthesis of glucosinolates, a class of plant secondary metabolites, for conversion to oxime followed by addition of thio-glucose moiety. Furthermore, the chain extension from 2-oxoadipate to 2-oxosuberate is followed by coenzyme B biosynthesis in methonogenic archaea.

Modules complete in this genome
* Citrate cycle, first carbon oxidation, oxaloacetate => 2-oxoglutarate (M00010)
* Pyruvate oxidation, pyruvate => acetyl-CoA (M00307)

Related pathways
* Citrate cycle (TCA cycle); Arginine biosynthesis; Alanine, aspartate and glutamate metabolism; Glycine, serine and threonine metabolism; Cysteine and methionine metabolism; Valine, leucine and isoleucine biosynthesis; Lysine biosynthesis; Lysine degradation; Pyruvate metabolism; Propanoate metabolism; Methane metabolism
